One subsystem of 1367477.3 (emmamglass/ProbioticsAndWomensHealth), a genome-scale metabolic model of Bacillus infantis NRRL B-14911: 41 reactions and 77 genes.
The model file names no subsystems; reactions are grouped by the subsystem or pathway that their identifiers have in BiGG, VMH, KEGG or MetaCyc, so a group may be only a fragment of its pathway.
The model names genes by KEGG entries, such as bif:N288_07490. These are probably homologs, not this organism's own genes.

reaction | equation | compartment | EC | gene rule | PMID
2-N-acetyl-L-ornithine:2-oxoglutarate 5-aminotransferase | N-Acetylornithine + 2-Oxoglutarate <=> 2-Acetamido-5-oxopentanoate + L-Glutamate | cytosol | 2.6.1.11 | bif:N288_07490 | -
Amino-Acid N-Acetyltransferase | Acetyl-CoA + L-Glutamate => CoA + N-Acetyl-L-glutamate + H+ | cytosol | 2.3.1.1 | dsy:DSY1415 or nth:Nther_2394 or bif:N288_07480 or ade:Adeh_1022 or cphy:B5808_04245 or celh:GXP71_02145 or cmc:CMN_00293 or tsu:Tresu_1894 or pbf:CFX0092_A0517 or max:MMALV_04180 or mpg:Theba_1879 or lpd:AYR62_10795 or bkw:BkAM31D_24470 | -
2-N-acetyl-L-ornithine:L-glutamate N-acetyltransferase | L-Glutamate + N-Acetylornithine <=> Ornithine + N-Acetyl-L-glutamate | cytosol | 2.3.1.35 | bif:N288_07480 | -
ARGINASE-RXN | L-Arginine + H2O <=> Ornithine + Urea | cytosol | 3.5.3.1 | bif:N288_01030 | -
2-N-acetyl-L-ornithine amidohydrolase | H2O + N-Acetylornithine <=> Acetate + Ornithine | cytosol | 3.5.1.14, 3.5.1.16 | bif:N288_16205 or bfd:NCTC4823_00157 | -
N-acetyl-L-citrulline amidohydrolase | N-Acetyl-L-citrulline + H2O <=> Citrulline + Acetate | cytosol | 3.5.1.16 | bif:N288_16205 or bfd:NCTC4823_00157 | -
N-(omega)-Hydroxyarginine,NADPH:oxygen oxidoreductase(nitric-oxide-forming) | 2 N-(omega)-Hydroxyarginine + NADPH + 2 O2 <=> 2 H2O + NADP + H+ + 2 Citrulline + 2 NO | cytosol | 1.14.13.165, 1.14.13.39 | toq:HCG51_05865 | -
L-Ornithine Ammonia-Lyase (Cyclizing; L-Proline-Forming) | Ornithine => L-Proline + NH3 | cytosol | 4.3.1.12 | car:cauri_1343 or bko:CKF48_11570 | -
1-pyrroline-5-carboxylate reductase | L-Proline + NADP <=> 1-Pyrroline-5-carboxylate + NADPH + 2 H+ | cytosol | 1.5.1.2 | srw:TUE45_01401 or bif:N288_17595 or bif:N288_06035 or aka:TKWG_11425 or blh:BaLi_c15310 or fpla:A4U99_07255 | -
1-pyrroline-5-carboxylate reductase | NAD + L-Proline <=> NADH + 2 H+ + 1-Pyrroline-5-carboxylate | cytosol | 1.5.1.2 | srw:TUE45_01401 or bif:N288_17595 or bif:N288_06035 or aka:TKWG_11425 or blh:BaLi_c15310 or fpla:A4U99_07255 | -
Proline Racemase | L-Proline => D-Proline | cytosol | 5.1.1.4 | hdi:HDIA_0807 | -
Carbamoyl-phosphate:L-ornithine carbamoyltransferase | Ornithine + Carbamoylphosphate => Phosphate + H+ + Citrulline | cytosol | 2.1.3.3 | bif:N288_07505 or stq:Spith_0607 | -
Ornithine Decarboxylase | Ornithine + H+ => CO2 + Putrescine | cytosol | 4.1.1.17 | nsh:GXM_10276 | -
Acetyl-Coa:Putrescine N-Acetyltransferase | Putrescine + Acetyl-CoA => N-Acetylputrescine + CoA + H+ | cytosol | 2.3.1.57 | fno:Fnod_1206 or drc:G0Q07_12900 or hmu:Hmuk_3105 or bif:N288_25630 or mesw:A9K65_015510 or bby:CY96_22990 or bgy:BGLY_2502 or bson:S101395_02358 or bif:N288_25210 or bif:N288_13650 or bif:N288_14815 | -
N-Acetylputrescine:oxygen | H2O + O2 + N-Acetylputrescine => NH3 + H2O2 + N4-Acetylaminobutanal | cytosol | 1.4.3.4 | bif:N288_11915 | -
N4-Acetylaminobutanal:NAD+ oxidoreductase | N4-Acetylaminobutanal + H2O + NAD <=> 4-Acetamidobutanoate + NADH + 2 H+ | cytosol | 1.2.1.3 | bif:N288_02875 or bif:N288_12280 or bif:N288_14955 or bif:N288_04285 or bif:N288_11990 | -
putrescine:pyruvate aminotransferase | Pyruvate + Putrescine <=> 4-Aminobutanal + L-Alanine | cytosol | 2.6.1.-, 2.6.1.113, 2.6.1.29 | tro:trd_1080 | -
4-Aminobutyraldehyde:NAD+ oxidoreductase | H2O + NADP + 4-Aminobutanal <=> GABA + NADPH + 2 H+ | cytosol | 1.2.1.3 | bif:N288_02875 or bif:N288_12280 or bif:N288_14955 or bif:N288_04285 or bif:N288_11990 | -
1-pyrroline dehydrogenase | H2O + NAD + 4-Aminobutanal <=> NADH + 2 H+ + GABA | cytosol | 1.2.1.-, 1.2.1.19, 1.2.1.3 | bif:N288_02875 or bif:N288_12280 or bif:N288_14955 or bif:N288_04285 or bif:N288_11990 | -
L-Ornithine:2-oxo-acid aminotransferase | 2-Oxoglutarate + Ornithine <=> L-Glutamate + L-Glutamate5-semialdehyde | cytosol | 2.6.1.13 | gbr:Gbro_1644 or bif:N288_20675 | -
L-Glutamate 5-semialdehyde:NAD+ oxidoreductase | L-Glutamate5-semialdehyde + H2O + NAD <=> NADH + L-Glutamate + 2 H+ | cytosol | 1.2.1.88, 1.5.1.12 | let:O77CONTIG1_03057 or bif:N288_01770 | -
L-erythro-4-Hydroxyglutamate:2-oxoglutarate aminotransferase | (2S,4R)-2-amino-4-hydroxypentanedioate + 2-Oxoglutarate <=> (2R)-2-hydroxy-4-oxopentanedioate + L-Glutamate | cytosol | 2.6.1.1, 2.6.1.23 | bif:N288_16855 | -
Urea:carbon-dioxide ligase (ADP-forming) | ATP + Urea + H2CO3 <=> Allophanate + ADP + Phosphate + H+ | cytosol | 6.3.4.6 | pans:FCN45_00510 or htq:FRZ44_06530 | -
Urea-1-carboxylate amidohydrolase | Allophanate + H2O + 3 H+ => 2 CO2 + 2 NH3 | cytosol | 3.5.1.54 | psb:Psyr_2720 or ndp:E2C04_14660 | -
ACETYLGLUTKIN-RXN | ATP + N-Acetyl-L-glutamate <=> ADP + n-acetylglutamyl-phosphate | cytosol | 2.7.2.8 | bif:N288_07485 | -
N-Acetyl-G-Glutamyl-Phosphate Reductase, Irreversible, Mitochondrial | n-acetylglutamyl-phosphate + NADPH + H+ <=> NADP + Phosphate + 2-Acetamido-5-oxopentanoate | cytosol | 1.2.1.38 | bif:N288_07475 | -
HPROa | trans-4-Hydroxy-L-proline + NAD <=> 3-Hydroxy-L-1-pyrroline-5-carboxylate + NADH + 2 H+ | cytosol | 1.5.1.2 | srw:TUE45_01401 or bif:N288_17595 or bif:N288_06035 or aka:TKWG_11425 or blh:BaLi_c15310 or fpla:A4U99_07255 | -
L-hydroxyproline dehydrogenase (NADP) | NADP + trans-4-Hydroxy-L-proline <=> NADPH + 2 H+ + 3-Hydroxy-L-1-pyrroline-5-carboxylate | cytosol | 1.5.1.2 | srw:TUE45_01401 or bif:N288_17595 or bif:N288_06035 or aka:TKWG_11425 or blh:BaLi_c15310 or fpla:A4U99_07255 | -
trans-4-Hydroxy-L-proline 2-epimerase | trans-4-Hydroxy-L-proline <=> cis-4-Hydroxy-D-proline | cytosol | 5.1.1.8 | labt:FIU93_09465 | -
4-Guanidinobutanamide amidohydrolase | 4-Guanidinobutanamide + H2O => 4-Guanidinobutanoate + NH3 | cytosol | 3.5.1.4 | pjd:Pjdr2_0528 or bif:N288_03180 or pbd:PBOR_08270 or bif:N288_03170 or paej:H70737_07045 or vei:Veis_0353 or lagg:B0E33_10030 | -
rxn05124 | gamma-L-Glutamylputrescine + H2O + O2 => gamma-glutamyl-gamma-butyraldehyde + NH3 + H2O2 | cytosol | 1.4.3.-, 1.4.3.M3 | btt:HD73_0482 | -
ARGDC | L-Arginine + H+ <=> Agmatine + CO2 | cytosol | 4.1.1.19 | bif:N288_08840 or spor:SporoP33_09465 | -
Agmatinase | H2O + Agmatine => Urea + Putrescine | cytosol | 3.5.3.11 | bif:N288_23990 | -
Creatinine iminohydrolase | Creatinine + H2O + H+ <=> N-Methylhydantoin + NH3 | cytosol | 3.5.4.1, 3.5.4.21 | bif:N288_22550 or sfa:Sfla_2548 | -
L-Arginine,NADPH:oxygen oxidoreductase (nitric-oxide-forming) | 3 NADPH + 4 O2 + 2 L-Arginine + H+ => 2 NO + 4 H2O + 3 NADP + 2 Citrulline | cytosol | 1.14.13.39 | toq:HCG51_05865 | -
L-Arginine,Nadph:Oxygen Oxidoreductase (N-(Omega)-Hydroxyarginine-Forming) | NADPH + O2 + L-Arginine + H+ => H2O + NADP + N-(omega)-Hydroxyarginine | cytosol | 1.14.13.39 | toq:HCG51_05865 | -
Creatinine amidohydrolase | Creatinine + H2O <=> Creatine | cytosol | 3.5.2.10 | crs:FQB35_12790 | -
ATP:creatine N-phosphotransferase | ATP + Creatine <=> Phosphocreatine + ADP + H+ | cytosol | 2.7.3.2 | mfu:LILAB_18960 | -
D-Aspartate:2-oxoglutarate aminotransferase | D-Aspartate + 4-Hydroxy-2-oxoglutarate <=> Oxaloacetate + 4-Hydroxy-L-glutamate | cytosol | 2.6.1.21 | bif:N288_20070 | -
L-erythro-4-Hydroxyglutamate:NAD+ oxidoreductase | 4-Hydroxy-L-glutamate + NADH + 2 H+ <=> L-4-Hydroxyglutamatesemialdehyde + H2O + NAD | cytosol | 1.5.1.12, 1.5.99.8 | let:O77CONTIG1_03057 or bif:N288_01770 | -
ARGININE-DEIMINASE-RXN | H2O + L-Arginine => NH3 + Citrulline | cytosol | 3.5.3.6 | bif:N288_11620 | -

Genes: dsy:DSY1415, nth:Nther_2394, bif:N288_07480, ade:Adeh_1022, cphy:B5808_04245, celh:GXP71_02145, cmc:CMN_00293, tsu:Tresu_1894, pbf:CFX0092_A0517, max:MMALV_04180, mpg:Theba_1879, lpd:AYR62_10795, bkw:BkAM31D_24470, bif:N288_07490, fno:Fnod_1206, drc:G0Q07_12900, hmu:Hmuk_3105, bif:N288_25630, mesw:A9K65_015510, bby:CY96_22990, bgy:BGLY_2502, bson:S101395_02358, bif:N288_25210, bif:N288_13650, bif:N288_14815, srw:TUE45_01401, bif:N288_17595, bif:N288_06035, aka:TKWG_11425, blh:BaLi_c15310, fpla:A4U99_07255, labt:FIU93_09465, bif:N288_01030, pjd:Pjdr2_0528, bif:N288_03180, pbd:PBOR_08270, bif:N288_03170, paej:H70737_07045, vei:Veis_0353, lagg:B0E33_10030, tro:trd_1080, btt:HD73_0482, bif:N288_08840, spor:SporoP33_09465, bif:N288_16205, bfd:NCTC4823_00157, pans:FCN45_00510, htq:FRZ44_06530, bif:N288_02875, bif:N288_12280, bif:N288_14955, bif:N288_04285, bif:N288_11990, bif:N288_22550, sfa:Sfla_2548, hdi:HDIA_0807, let:O77CONTIG1_03057, bif:N288_01770, car:cauri_1343, bko:CKF48_11570, bif:N288_07505, stq:Spith_0607, nsh:GXM_10276, gbr:Gbro_1644, bif:N288_20675, toq:HCG51_05865, crs:FQB35_12790, bif:N288_16855, bif:N288_20070, bif:N288_11915, bif:N288_11620, bif:N288_07475, psb:Psyr_2720, ndp:E2C04_14660, mfu:LILAB_18960, bif:N288_23990, bif:N288_07485

Subsystem: Arginine and proline metabolism